One subsystem of Path2Models BMID000000142440, a genome-scale metabolic model of Helicobacter pylori Aklavik86: 15 reactions and 13 genes.
The model assigns no subsystems; reactions are grouped by the KEGG pathway of their KEGG reaction, so a group may be only a fragment of its pathway. Arrows are two-way because the pipeline did not curate directions.

1. 3-Phospho-D-glycerate:NAD+ 2-oxidoreductase, EC 1.1.1.95
   H(+) + NADH(2-) + 3-phospho-hydroxypyruvate ⇌ 3-phospho-D-glycerate + NAD(+)  (intracellular)
   Genes: HPAKL86_05635

2. 2-Phospho-D-glycerate 2,3-phosphomutase, EC 5.4.2.1, 5.4.2.4
   3-phospho-D-glycerate ⇌ 2-phospho-D-glycerate  (intracellular)
   Genes: HPAKL86_04790

3. L-Homoserine:NAD+ oxidoreductase, EC 1.1.1.3
   H(+) + NADH(2-) + L-aspartate 4-semialdehyde ⇌ L-homoserine zwitterion + NAD(+)  (intracellular)
   Genes: HPAKL86_04475

4. ATP:L-homoserine O-phosphotransferase, EC 2.7.1.39
   H(+) + O-phosphonato-L-homoserine(2-) + ADP ⇌ ATP + L-homoserine zwitterion  (intracellular)
   Genes: HPAKL86_03060

5. L-homoserine:NADP+ oxidoreductase, EC 1.1.1.3
   H(+) + L-aspartate 4-semialdehyde + NADPH ⇌ L-homoserine zwitterion + NADP(+)  (intracellular)
   Genes: HPAKL86_04475

6. L-Aspartate-4-semialdehyde:NADP+ oxidoreductase (phosphorylating), EC 1.2.1.11
   H(+) + 4-phosphonato-L-aspartic acid(2-) + NADPH ⇌ L-aspartate 4-semialdehyde + NADP(+) + phosphate  (intracellular)
   Genes: HPAKL86_01395

7. ATP:L-aspartate 4-phosphotransferase, EC 2.7.2.4
   ATP + L-aspartate(1-) ⇌ 4-phosphonato-L-aspartic acid(2-) + ADP  (intracellular)
   Genes: HPAKL86_01200

8. O-phospho-L-serine phosphohydrolase, EC 3.1.3.2, 3.1.3.26, 3.1.3.3, 3.1.3.8
   H2O + O-phospho-L-serine ⇌ L-serine + phosphate  (intracellular)
   Genes: HPAKL86_04805

9. 5,10-Methylenetetrahydrofolate:glycine hydroxymethyltransferase, EC 2.1.2.1
   (6R)-5,10-methylenetetrahydrofolate + H2O + glycine ⇌ L-serine + (6S)-5,6,7,8-tetrahydrofolate  (intracellular)
   Genes: HPAKL86_06070

10. L-serine ammonia-lyase, EC 4.2.1.13, 4.3.1.15, 4.3.1.17, 4.3.1.19
   NH4(+) + pyruvate ⇌ L-serine  (intracellular)
   Genes: HPAKL86_06345

11. CDP-diacylglycerol:L-serine 3-phosphatidyltransferase, EC 2.7.8.8
   H(+) + CMP + 3-sn-phosphatidyl-L-serine ⇌ a CDP-diacylglycerol + L-serine  (intracellular)
   Genes: HPAKL86_02960

12. L-serine hydro-lyase [adding 1-C-(indol-3-yl)glycerol 3-phosphate; L-tryptophan and glyceraldehyde-3-phosphate-forming], EC 4.2.1.20
   H2O + D-glyceraldehyde 3-phosphate + L-tryptophan zwitterion ⇌ L-serine + (1S,2R)-1-C-(indol-3-yl)glycerol 3-phosphate(2-)  (intracellular)
   Genes: HPAKL86_00290 or HPAKL86_00295

13. L-Serine:glyoxylate aminotransferase, EC 2.6.1.45
   L-serine + glyoxylate ⇌ glycine + 3-hydroxypyruvate  (intracellular)
   Genes: HPAKL86_06070

14. S-aminomethyldihydrolipoylprotein:(6S)-tetrahydrofolate aminomethyltransferase (ammonia-forming), EC 2.1.2.10
   NH4(+) + dihydrolipoylprotein + (6R)-5,10-methylenetetrahydrofolate ⇌ (6S)-5,6,7,8-tetrahydrofolate + S(8)-aminomethyldihydrolipoylprotein  (intracellular)
   Genes: HPAKL86_06070

15. O-phospho-L-homoserine phosphate-lyase (adding water;L-threonine-forming), EC 4.2.3.1, 4.2.99.2
   O-phosphonato-L-homoserine(2-) + H2O ⇌ L-threonine zwitterion + phosphate  (intracellular)
   Genes: HPAKL86_01740

Subsystem: Glycine, serine and threonine metabolism